Glycerophospholipid metabolism in Bartonella quintana str. Toulouse
Subsystem of 283165.4 (emmamglass/PATHGENN), a genome-scale metabolic model of Bartonella quintana str. Toulouse. It holds 12 reactions and 9 genes.
The model file names no subsystems; reactions are grouped by the subsystem or pathway that their identifiers have in BiGG, VMH, KEGG or MetaCyc, so a group may be only a fragment of its pathway.
The model names genes by KEGG entries, such as bqu:BQ01720. These are probably homologs, not this organism's own genes.

reaction | equation | compartment | EC | gene rule | PMID
Glycerophosphodiester phosphodiesterase (Glycerophosphoethanolamine) | Glycerophosphoethanolamine + H2O → Aminoethanol + H+ + Glycerol-3-phosphate | cytosol | 3.1.4.2, 3.1.4.46 | bqu:BQ01720 | -
1.1.1.8-RXN | Glycerol-3-phosphate + NAD ⇌ Glycerone-phosphate + NADH + H+ | cytosol | 1.1.1.8, 1.1.1.94 | bqu:BQ01190 | -
Glycerol-3-Phosphate Dehydrogenase (Nad(P)+)-(Nadp) | NADP + Glycerol-3-phosphate ⇌ NADPH + H+ + Glycerone-phosphate | cytosol | 1.1.1.94 | bqu:BQ01190 | -
Ethanolamine Ammonia-Lyase (Acetaldehyde-Forming) | Aminoethanol → NH3 + Acetaldehyde | cytosol | 4.3.1.7 | dor:Desor_1644 | -
Phosphatidylethanolamine phosphatidohydrolase | H2O + Phosphatidylethanolamine ⇌ H+ + Aminoethanol + 1,2-diacyl-sn-glycerol 3-phosphate | cytosol | 3.1.4.4 | prb:X636_23710 | -
CTP:phosphatidate cytidyltransferase | 1,2-diacyl-sn-glycerol 3-phosphate + CTP ⇌ PPi + CDP-diacylglycerol | cytosol | 2.7.7.41 | bqu:BQ06970 | -
CDP-diacylglycerol:choline O-phosphatidyltransferase | Choline + CDP-diacylglycerol ⇌ CMP + Lecithin + H+ | cytosol | 2.7.8.24 | bqr:RM11_0578 | -
Phosphatidylcholine phosphatidohydrolase | H2O + Lecithin ⇌ H+ + Choline + 1,2-diacyl-sn-glycerol 3-phosphate | cytosol | 3.1.4.4 | prb:X636_23710 | -
Cdp-Diacylglycerol:Phosphatidylglycerol 3-Phosphatidyltransferase | CDP-diacylglycerol + Phosphatidylglycerol ⇌ Cardiolipin + CMP + H+ | cytosol | 2.7.8.- | bqu:BQ04700 | -
cardiolipin synthase | 2 Phosphatidylglycerol ⇌ Cardiolipin + Glycerol | cytosol | 2.7.8.- | samy:DB32_003546 | -
Sn-Glycero-3-Phosphocholine Glycerophosphohydrolase | Glycerophosphocholine + H2O → H+ + Glycerol-3-phosphate + Choline | cytosol | 3.1.4.2, 3.1.4.46 | bqu:BQ01720 | -
Phsophatidyl-L-serine carboxy-lyase | H+ + ps_BS ⇌ Phosphatidylethanolamine + CO2 | cytosol | 4.1.1.65 | bqu:BQ04400 | -